Fatty acid biosynthesis in Gardnerella vaginalis 409-05
Subsystem of 553190.4 (emmamglass/bacterialvaginosis_interactions), a genome-scale metabolic model of Gardnerella vaginalis 409-05. It holds 34 reactions and 6 genes.
The model file names no subsystems; reactions are grouped by the subsystem or pathway that their identifiers have in BiGG, VMH, KEGG or MetaCyc, so a group may be only a fragment of its pathway.
Identifiers like sgy:Sgly_3035 are KEGG genes, often of other species, which seem to stand in for this genome's matching genes.

- Butyryl-ACP + NAD ⇌ But-2-enoyl-[acyl-carrier protein] + NADH + 2 H+ in the cytosol. 2enoyl-acp reductase (c4:0) (EC 1.3.1.9, 2.3.1.86), encoded by sgy:Sgly_3035 or gva:HMPREF0424_1197.
- (R)-3-Hydroxybutanoyl-[acyl-carrier protein] ⇌ H2O + But-2-enoyl-[acyl-carrier protein] in the cytosol. Crotonoyl-[Acyl-Carrier-Protein] Hydratase (EC 4.2.1.58), encoded by gva:HMPREF0424_1197.
- Myristoyl-ACP + NAD ⇌ (2E)-Tetradecenoyl-[acp] + NADH + 2 H+ in the cytosol. C-acyltransferase(decarboxylating, oxoacyl- and enoyl-reducing) (EC 1.3.1.9, 2.3.1.86), encoded by sgy:Sgly_3035 or gva:HMPREF0424_1197.
- HMA ⇌ H2O + (2E)-Tetradecenoyl-[acp] in the cytosol. Fatty-Acid Synthase (EC 2.3.1.85, 2.3.1.86, 4.2.1.59), encoded by gva:HMPREF0424_1197.
- Dodecanoyl-ACP + NAD ⇌ (2E)-Dodecenoyl-[acp] + NADH + 2 H+ in the cytosol. Trans Dodec-2-Enoyl-[Acp] Reductase (EC 1.3.1.9, 2.3.1.86), encoded by sgy:Sgly_3035 or gva:HMPREF0424_1197.
- D-3-Hydroxydodecanoyl-[acp] ⇌ H2O + (2E)-Dodecenoyl-[acp] in the cytosol. Fatty-Acid Synthase (EC 2.3.1.85, 2.3.1.86, 4.2.1.58), encoded by gva:HMPREF0424_1197.
- hexadecanoyl-acp + NAD ⇌ (2E)-Hexadecenoyl-[acp] + NADH + H+ in the cytosol. 2enoyl-acp reductase (c16:0) (EC 1.3.1.9, 2.3.1.86), encoded by sgy:Sgly_3035 or gva:HMPREF0424_1197.
- 2 H+ + R-3-hydroxypalmitoyl-acyl-carrierprotein- ⇌ H2O + (2E)-Hexadecenoyl-[acp] in the cytosol. Fatty-Acid Synthase (EC 2.3.1.85, 2.3.1.86, 4.2.1.61), encoded by gva:HMPREF0424_1197.
- Octanoyl-ACP + NAD ⇌ (2E)-Octenoyl-[acp] + NADH + H+ in the cytosol. Trans Oct-2-Enoyl-[Acp] Reductase (EC 1.3.1.9, 2.3.1.86), encoded by sgy:Sgly_3035 or gva:HMPREF0424_1197.
- (R)-3-Hydroxyoctanoyl-[acyl-carrier protein] ⇌ H2O + (2E)-Octenoyl-[acp] in the cytosol. Fatty-Acid Synthase (EC 2.3.1.85, 2.3.1.86, 4.2.1.58), encoded by gva:HMPREF0424_1197.
- Decanoyl-ACP + NAD ⇌ (2E)-Decenoyl-[acp] + NADH + 2 H+ in the cytosol. 2enoyl-acp reductase (c10:0) (EC 1.3.1.9, 2.3.1.86), encoded by sgy:Sgly_3035 or gva:HMPREF0424_1197.
- (R)-3-Hydroxydecanoyl-[acyl-carrier protein] ⇌ H2O + H+ + (2E)-Decenoyl-[acp] in the cytosol. Fatty-Acid Synthase (EC 2.3.1.85, 2.3.1.86, 4.2.1.58), encoded by gva:HMPREF0424_1197.
- Hexanoyl-ACP + NAD ⇌ (2E)-Hexenoyl-[acp] + NADH + H+ in the cytosol. Trans Hex-2-Enoyl-[Acp]-Reductase (EC 1.3.1.9, 2.3.1.86), encoded by sgy:Sgly_3035 or gva:HMPREF0424_1197.
- D-3-Hydroxyhexanoyl-[acp] ⇌ H2O + (2E)-Hexenoyl-[acp] in the cytosol. Fatty-Acid Synthase (EC 2.3.1.85, 2.3.1.86, 4.2.1.58), encoded by gva:HMPREF0424_1197.
- ATP + Acetyl-CoA + H2CO3 → Malonyl-CoA + ADP + Phosphate + H+ in the cytosol. ACCOACr (EC 6.4.1.2), encoded by gva:HMPREF0424_1199.
- H+ + Malonyl-CoA + ACP ⇌ CoA + Malonyl-acyl-carrierprotein- in the cytosol. FabD (EC 2.3.1.39, 2.3.1.85, 2.3.1.86), encoded by gva:HMPREF0424_1197.
- Malonyl-acyl-carrierprotein- + Myristoyl-ACP ⇌ 3-oxohexadecanoyl-acp + ACP + CO2 in the cytosol. 3-oxoacyl-[acyl-carrier-protein] synthase (EC 2.3.1.179, 2.3.1.180, 2.3.1.41), encoded by gva:HMPREF0424_1197.
- R-3-hydroxypalmitoyl-acyl-carrierprotein- + NADP + 2 H+ ⇌ NADPH + 3-oxohexadecanoyl-acp in the cytosol. (3R)-3-Hydroxypalmitoyl-[acyl-carrier-protein]:NADP+ oxidoreductase (EC 1.1.1.100, 2.3.1.85, 2.3.1.86), encoded by gva:HMPREF0424_1197.
- Acetyl-ACP + Malonyl-acyl-carrierprotein- ⇌ Acetoacetyl-ACP + CO2 + ACP in the cytosol. Acetoacetyl-[Acyl-Carrier Protein] Synthase (EC 2.3.1.179, 2.3.1.180, 2.3.1.41), encoded by gva:HMPREF0424_1197.
- (R)-3-Hydroxybutanoyl-[acyl-carrier protein] + NADP ⇌ NADPH + Acetoacetyl-ACP in the cytosol. (3R)-3-Hydroxybutanoyl-[acyl-carrier protein]:NADP+ oxidoreductase (EC 1.1.1.100, 2.3.1.85, 2.3.1.86), encoded by gva:HMPREF0424_1197.
- H+ + hexadecanoyl-acp + Malonyl-acyl-carrierprotein- ⇌ 3-Oxostearoyl-[acp] + CO2 + ACP in the cytosol. 3-Oxoacyl-[Acyl-Carrier-Protein] Synthase Homolog (EC 2.3.1.-, 2.3.1.179, 2.3.1.41), encoded by gva:HMPREF0424_1197.
- Dodecanoyl-ACP + Malonyl-acyl-carrierprotein- ⇌ CO2 + 3-oxotetradecanoyl-acp + ACP in the cytosol. Beta-Ketoacyl-Acp Synthetase (EC 2.3.1.179, 2.3.1.180, 2.3.1.41), encoded by gva:HMPREF0424_1197.
- HMA + NADP ⇌ 3-oxotetradecanoyl-acp + NADPH in the cytosol. 3-Oxo-Meristoyl-[Acyl-Carrier Protein] Reductase (EC 1.1.1.100, 2.3.1.85, 2.3.1.86), encoded by gva:HMPREF0424_1197.
- Decanoyl-ACP + Malonyl-acyl-carrierprotein- ⇌ CO2 + 3-oxododecanoyl-acp + ACP in the cytosol. 3-oxo-dodecanoyl-[acyl-carrier protein] synthase (EC 2.3.1.179, 2.3.1.180, 2.3.1.41), encoded by gva:HMPREF0424_1197.
- D-3-Hydroxydodecanoyl-[acp] + NADP ⇌ 3-oxododecanoyl-acp + NADPH in the cytosol. 3-Oxo-Dodecanoyl-[Acyl-Carrier Protein] Reductase (EC 1.1.1.100, 2.3.1.85, 2.3.1.86), encoded by gva:HMPREF0424_1197.
- Octanoyl-ACP + Malonyl-acyl-carrierprotein- ⇌ 3-oxodecanoyl-acp + CO2 + ACP in the cytosol. 3-oxo-decanoyl-[acyl-carrier protein] synthase (EC 2.3.1.179, 2.3.1.180, 2.3.1.41), encoded by gva:HMPREF0424_1197.
- (R)-3-Hydroxydecanoyl-[acyl-carrier protein] + NADP ⇌ NADPH + H+ + 3-oxodecanoyl-acp in the cytosol. (3R)-3-Hydroxydecanoyl-[acyl-carrier-protein]:NADP+ oxidoreductase (EC 1.1.1.100, 2.3.1.85, 2.3.1.86), encoded by gva:HMPREF0424_1197.
- Acetyl-CoA + ACP ⇌ CoA + Acetyl-ACP in the cytosol. 3-oxoacyl-[acyl-carrier-protein] synthase III, beta-ketoacyl-ACP synthase III / 3-ketoacyl-acyl carrier protein synthase III (KAS III) (EC 2.3.1.179, 2.3.1.180, 2.3.1.38), encoded by gva:HMPREF0424_1197.
- Butyryl-ACP + Malonyl-acyl-carrierprotein- ⇌ 3-Oxohexanoyl-[acp] + CO2 + ACP in the cytosol. 3-oxo-hexanoyl-[acyl-carrier protein] synthase (EC 2.3.1.179, 2.3.1.180, 2.3.1.41), encoded by gva:HMPREF0424_1197.
- NADP + D-3-Hydroxyhexanoyl-[acp] ⇌ NADPH + 3-Oxohexanoyl-[acp] in the cytosol. 3-Hydroxyhexanoyl-[Acyl-Carrier Protein] Reductase (EC 1.1.1.100, 2.3.1.85, 2.3.1.86), encoded by gva:HMPREF0424_1197.
- H+ + Hexanoyl-ACP + Malonyl-acyl-carrierprotein- ⇌ CO2 + 3-oxooctanoyl-acp + ACP in the cytosol. 3-oxo-octanoyl-[acyl-carrier protein] synthase (EC 2.3.1.179, 2.3.1.180, 2.3.1.41), encoded by gva:HMPREF0424_1197.
- (R)-3-Hydroxyoctanoyl-[acyl-carrier protein] + NADP ⇌ 3-oxooctanoyl-acp + NADPH + H+ in the cytosol. (3R)-3-Hydroxyoctanoyl-[acyl-carrier-protein]:NADP+ oxidoreductase (EC 1.1.1.100, 2.3.1.85, 2.3.1.86), encoded by gva:HMPREF0424_1197.
- CoA + H+ + hexadecanoyl-acp ⇌ Palmitoyl-CoA + ACP in the cytosol. [Acyl-Carrier-Protein] Acetyltransferase, no gene assigned.
- Palmitate + ATP + CoA → Palmitoyl-CoA + PPi + AMP + H+ in the cytosol. Acyl-Coenzyme A Ligase (EC 6.2.1.3), encoded by gva:HMPREF0424_0860 or gva:HMPREF0424_0949 or gva:HMPREF0424_0812.

Genes: sgy:Sgly_3035, gva:HMPREF0424_1197, gva:HMPREF0424_1199, gva:HMPREF0424_0860, gva:HMPREF0424_0949, gva:HMPREF0424_0812